Transport, golgi apparatus in Homo sapiens
Subsystem of Model Exported from COBRA Toolbox (Bhagyasri20/Bhagya-sri_projects), a genome-scale metabolic model of Homo sapiens. It holds 70 reactions and 13 genes.

reaction | equation | compartment | EC | gene rule | PMID
ACGAGBSIDEtg: Acgagbside Hs Intracellular Transport | Alpha-GalNac-Globoside [cytoplasm] <-> Alpha-GalNac-Globoside [Golgi] | several | - | - | 15907394
ACGALFUCGALACGALFUC12GAL14ACGLCGALGLUSIDEtg: Blood Group Intracellular Transport | Type Iiia Glycolipid [Golgi] <-> Type Iiia Glycolipid [cytoplasm] | several | - | - | -
ACGALFUCGALACGALFUCGALACGLCGAL14ACGLCGALGLUSIDEtg: Blood Group Intracellular Transport | Type Iiiab [Golgi] <-> Type Iiiab [cytoplasm] | several | - | - | -
ACGALtlg: N-Acetyl-Galactosamine Intracellular Transport | N-Acetyl-D-Galactosamine [Golgi] <-> N-Acetyl-D-Galactosamine [cytoplasm] | several | - | - | -
ACGBGBSIDEtg: Acgbgbside Hs Intracellular Transport | Beta-GalNac-Globoside [cytoplasm] <-> Beta-GalNac-Globoside [Golgi] | several | - | - | 15907394
ACN13ACNGALGBSIDEtg: Acn13Acngalgbside Hs Intracellular Transport | Sialyl-(1,3)-Sialyl-(2,6)-Galactosylgloboside [cytoplasm] <-> Sialyl-(1,3)-Sialyl-(2,6)-Galactosylgloboside [Golgi] | several | - | - | 8206147
ACN23ACNGALGBSIDEtg: Acn23Acngalgbside Intracellular Transport | Salyl-(2,3)-Sialyl-(2,6)-Galactosylgloboside [cytoplasm] <-> Salyl-(2,3)-Sialyl-(2,6)-Galactosylgloboside [Golgi] | several | - | - | -
ACNACNGAL14ACGLCGALGLUSIDEtg: Blood Group Intracellular Transport | 3',8'-LD1 [Golgi] <-> 3',8'-LD1 [cytoplasm] | several | - | - | -
ACNGALACGLCGAL14ACGLCGALGLUSIDEtg: Blood Group Intracellular Transport | Vi3Neuac-Nlc6Cer [Golgi] <-> Vi3Neuac-Nlc6Cer [cytoplasm] | several | - | - | -
ACtg: Acetate Transport, Golgi Apparatus | Acetate [cytoplasm] <-> Acetate [Golgi] | several | - | - | 15755952
CERT1gt: Ceramide Transport Protein | N-Acylsphingosine [cytoplasm] <-> N-Acylsphingosine [Golgi] | several | - | CERT1 | 12803919, 14685229, 15596449, 15907394
CERT2gt: Ceramide Transport Protein | D-Glucosyl-N-Acylsphingosine [cytoplasm] <-> D-Glucosyl-N-Acylsphingosine [Golgi] | several | - | CERT1 | 12803919, 14685229, 15596449, 15907394
CHOLPtg: Choline Phosphate Intracellular Transport | Choline Phosphate [cytoplasm] <-> Choline Phosphate [Golgi] | several | - | - | -
CHOLtg: Choline Intracellular Transport | Choline [Golgi] <-> Choline [cytoplasm] | several | - | - | -
CMPACNAtg: Transport of Cytidine-5'-Monophosphate-N-Acetyl-Beta-Neuraminate via CMP Antiport, Golgi Apparatus | Cytidine 5'-Monophosphate [Golgi] + Cytidine-5'-Monophosphate-N-Acetyl-Beta-Neuraminate [cytoplasm] <-> Cytidine 5'-Monophosphate [cytoplasm] + Cytidine-5'-Monophosphate-N-Acetyl-Beta-Neuraminate [Golgi] | several | - | SLC35A1 | 12759756, 9010752, 9644260
CO2tg: CO2 Golgi Transport | Carbon Dioxide [cytoplasm] <-> Carbon Dioxide [Golgi] | several | - | - | -
COAtg: Transport of Coenzyme A (Diffusion), Golgi Apparatus | Coenzyme A [cytoplasm] <-> Coenzyme A [Golgi] | several | - | - | -
DIGALSIDEtg: Digalside Hs Intracellular Transport | Digalactosylceramide [cytoplasm] <-> Digalactosylceramide [Golgi] | several | - | - | -
F1Atg: Transport of F1Alpha  (from Golgi to Lysosome) | F1Alpha [Golgi] <-> F1Alpha [lysosome] | several | - | - | -
FUC14GALACGLCGALGLUSIDEtg: Blood Group Intracellular Transport | Lea Glycolipid [Golgi] <-> Lea Glycolipid [cytoplasm] | several | - | - | -
FUCACNGALACGLCGALGLUSIDEtg: Blood Group Intracellular Transport | Iv3-A-Neu5Ac,Iii4-A-Fuc-Lc4Cer [Golgi] <-> Iv3-A-Neu5Ac,Iii4-A-Fuc-Lc4Cer [cytoplasm] | several | - | - | -
FUCFUCFUCGALACGLC13GALACGLCGAL14ACGLCGALGLUSIDEtg: Blood Group Intracellular Transport | (Gal)4 (Glc)1 (GlcNac)3 (LFuc)3 (Cer)1 [Golgi] <-> (Gal)4 (Glc)1 (GlcNac)3 (LFuc)3 (Cer)1 [cytoplasm] | several | - | - | -
FUCGALGBSIDEtg: Transport of Fucosyl Galactosylgloboside, Golgi Apparatus | Fucosyl Galactosylgloboside [cytoplasm] <-> Fucosyl Galactosylgloboside [Golgi] | several | - | - | 8206147
GALACGLCGALGBSIDEtg: Transport of Gal-GlcNac-Gal Globoside, Golgi Apparatus | Gal-GlcNac-Gal Globoside [cytoplasm] <-> Gal-GlcNac-Gal Globoside [Golgi] | several | - | - | 8206147
GALGALFUCFUCGALACGLCGALACGLCGAL14ACGLCGALGLUSIDEtg: Blood Group Intracellular Transport | (Gal)6 (Glc)1 (GlcNac)3 (LFuc)2 (Cer)1 [Golgi] <-> (Gal)6 (Glc)1 (GlcNac)3 (LFuc)2 (Cer)1 [cytoplasm] | several | - | - | -
GALGALGALTHCRMtg: Transport of Gal-Gal-Gal-Gal-Gal-Glc-Cer | Gal-Gal-Gal-Gal-Gal-Glc-Cer [cytoplasm] <-> Gal-Gal-Gal-Gal-Gal-Glc-Cer [Golgi] | several | - | - | 8206147
GALGLUSIDEtg: Transport of Galactosyl Glucosyl Ceramide | Galactosyl Glucosyl Ceramide [cytoplasm] <-> Galactosyl Glucosyl Ceramide [Golgi] | several | - | - | -
GALSIDEtg: Galactocerebroside Intracellular Transport | D-Galactosyl-N-Acylsphingosine [cytoplasm] <-> D-Galactosyl-N-Acylsphingosine [Golgi] | several | - | - | -
GD1B2tg: Transport of Gd1Beta | Gd1Beta [cytoplasm] <-> Gd1Beta [Golgi] | several | - | - | 8206147
GDPtg: Transport of Guanosine-5'-Diphosphate | Guanosine-5'-Diphosphate [cytoplasm] <-> Guanosine-5'-Diphosphate [Golgi] | several | - | - | -
GLCtg: Glucose Transport, Golgi Apparatus | D-Glucose [cytoplasm] <-> D-Glucose [Golgi] | several | - | SLC2A1 | 15384581
GP1Ctg: Transport of Gp1C | Gp1C [cytoplasm] <-> Gp1C [Golgi] | several | - | - | 8206147
GQ1BALPHAtg: Transport of Gq1Balpha | Gq1Balpha [cytoplasm] <-> Gq1Balpha [Golgi] | several | - | - | 8206147
H2Otg: H2O Transport, Golgi Apparatus | Water [cytoplasm] <-> Water [Golgi] | several | - | - | -
Htg: Proton Diffusion, Golgi Apparatus | Proton [Golgi] <-> Proton [cytoplasm] | several | - | - | -
Kt3g: Potassium Transport via Proton Antiport | Proton [Golgi] + Potassium [cytoplasm] <-> Proton [cytoplasm] + Potassium [Golgi] | several | - | SLC9A7 or SLC9A8 | 11279194, 15522866
NAt3_1g: Sodium Proton Antiporter (H:Na Is 1:1) | Sodium [cytoplasm] + Proton [Golgi] <-> Proton [cytoplasm] + Sodium [Golgi] | several | - | SLC9A7 or SLC9A8 | 11279194, 15522866
OAGD3tg: Transport of 9-O-Acetylated Gd3, Golgi Apparatus | 9-O-Acetylated Gd3 [cytoplasm] <-> 9-O-Acetylated Gd3 [Golgi] | several | - | - | 8206147
OAGT3tg: Transport of 9-O-Acetylated Gt3, Golgi Apparatus | 9-O-Acetylated Gt3 [cytoplasm] <-> 9-O-Acetylated Gt3 [Golgi] | several | - | - | 8206147
PA_HStg: Phosphatidate Scramblase | Phosphatidate [cytoplasm] <-> Phosphatidate [Golgi] | several | - | - | 10856717
PAPStg: 3'-Phosphoadenylyl Sufate Golgi Transport | 3'-Phosphoadenylyl Sulfate [cytoplasm] <-> 3'-Phosphoadenylyl Sulfate [Golgi] | several | - | SLC35B2 | 12716889
PAPtg: Adenosine 3', 5'-Bisphosphate Golgi Transport | Adenosine 3,5-Bismonophosphate [Golgi] -> Adenosine 3,5-Bismonophosphate [cytoplasm] | several | - | - | -
PCHOL_HStg: Phosphatidylcholine Scramblase | Phosphatidylcholine [cytoplasm] <-> Phosphatidylcholine [Golgi] | several | - | - | 10856717
PItg: Phosphate Transport, Golgi Apparatus | Orthophosphate [Golgi] -> Orthophosphate [cytoplasm] | several | - | - | -
Ser_Thrtg: Ser/Thr Transport (from Golgi to Lysosome) | Protein-Linked Serine Or Threonine Residue (O-Glycosylation Site) [Golgi] <-> Protein-Linked Serine Or Threonine Residue (O-Glycosylation Site) [lysosome] | several | - | - | 10811962, 11161786
SGALSIDEtg: Transport of Sulfatide Galactocerebroside | Sulfatide Galactocerebroside [cytoplasm] <-> Sulfatide Galactocerebroside [Golgi] | several | - | - | -
XSERtg: Xyl-L-Ser (Protein) Transport from Endoplasmic Reticulum to Golgi Apparatus | Xyl-L-Ser (Protein) [endoplasmic_reticulum] -> Xyl-L-Ser (Protein) [Golgi] | several | - | - | 8496172
DAG_HStg: Diacylglycerol Golgi Export | Diglyceride [Golgi] -> Diglyceride [cytoplasm] | several | - | - | -
PHCRMtg: Phytoceramide Transport, Golgi Apparatus | Phytoceramide [cytoplasm] -> Phytoceramide [Golgi] | several | - | - | -
SPHGNtg: Sphinganine Intracellular Transport | Sphinganine [cytoplasm] <-> Sphinganine [Golgi] | several | - | - | -
SPHINGStg: Sphingosine Intracellular Transport | Sphingosine [cytoplasm] <-> Sphingosine [Golgi] | several | - | - | -
DHCRMtg: Dihydroceramide Transport, Golgi Apparatus | Dihydroceramide [cytoplasm] -> Dihydroceramide [Golgi] | several | - | - | -
PHSPHINGStg: Phytosphingosine Transport, from Golgi to Cytosol (Flippase?) | Phytosphingosine [Golgi] -> Phytosphingosine [cytoplasm] | several | - | - | -
Rtotaltg: Fatty Acid Intracellular Transport | R Total [cytoplasm] <-> R Total [Golgi] | several | - | - | -
GD1Atg: Transport of Gd1A | N-Acetylneuraminosyl-D-Galactosyl-N-Acetyl-D-Galactosaminyl-(N-Acetylneuraminosyl)-D-Galactosyl-D-Glucosylceramide Dianion [Golgi] -> N-Acetylneuraminosyl-D-Galactosyl-N-Acetyl-D-Galactosaminyl-(N-Acetylneuraminosyl)-D-Galactosyl-D-Glucosylceramide Dianion [cytoplasm] | several | - | - | -
ATPtg: ADP/ATP Transporter, Golgi | Adenosine Triphosphate [cytoplasm] + Adenosine Diphosphate [Golgi] -> Adenosine Diphosphate [cytoplasm] + Adenosine Triphosphate [Golgi] | several | - | - | -
HMR_7182: HMR 7182 | (Gal)1 (GalNAc)1 (GlcNAc)1 (Ser/Thr)1 [Golgi] -> (Gal)1 (GalNAc)1 (GlcNAc)1 (Ser/Thr)1 [extracellular] | several | - | - | -
HMR_7330: HMR 7330 | (GlcNAc)7 (Man)3 (Asn)1 [Golgi] -> (GlcNAc)7 (Man)3 (Asn)1 [extracellular] | several | - | - | -
HMR_8084: HMR 8084 | 3,5-Cyclic Guanosine Monophosphate [cytoplasm] <-> 3,5-Cyclic Guanosine Monophosphate [Golgi] | several | - | - | -
HMR_8086: HMR 8086 | 3,5-Cyclic Adenosine Monophosphate [cytoplasm] <-> 3,5-Cyclic Adenosine Monophosphate [Golgi] | several | - | - | -
HMR_9665: HMR 9665 | Adenosine Monophosphate [Golgi] <-> Adenosine Monophosphate [cytoplasm] | several | - | - | -
CHSTEROLtg: Cholesterol Efflux (ATP Depedent), Golgi Apparatus | Water [cytoplasm] + Adenosine Triphosphate [cytoplasm] + Cholesterol [Golgi] -> Proton [cytoplasm] + Adenosine Diphosphate [cytoplasm] + Orthophosphate [cytoplasm] + Cholesterol [cytoplasm] | several | 2.8.2.2 | ABCA1 | 10655069, 12600718
HMR_1916: HMR 1916 | Cholesterol [cytoplasm] <-> Cholesterol [Golgi] | several | - | HDLBP or NPC1 | -
GDPFUCtg: Transport of Guanosine-5'-Diphosphate-L-Fucose via CMP Antiport, Golgi Apparatus | Guanosine-5'-Diphosphate-L-Fucose [cytoplasm] + Guanosine-5'-Monophosphate [Golgi] <-> Guanosine-5'-Diphosphate-L-Fucose [Golgi] + Guanosine-5'-Monophosphate [cytoplasm] | several | - | SLC35C1 | 11326279, 11326280
GMPtg: Transport of GMP, Golgi Apparatus | Guanosine-5'-Monophosphate [cytoplasm] <-> Guanosine-5'-Monophosphate [Golgi] | several | - | - | 7706277
UDPGALtg: UDP-Gal Golgi Transport via CMP Antiport | Uridine-5'-Diphosphate-D-Galactose [cytoplasm] + Uridine-5'-Monophosphate [Golgi] <-> Uridine-5'-Diphosphate-D-Galactose [Golgi] + Uridine-5'-Monophosphate [cytoplasm] | several | - | SLC35A2 | 11784306, 8889805, 9010752, 9399569, 9562625
UDPGLCAtg: UDPglca Golgi Transport via UMP Antiport | Uridine-5'-Diphosphate-Glucuronate [Golgi] + Uridine-5'-Monophosphate [cytoplasm] <-> Uridine-5'-Diphosphate-Glucuronate [cytoplasm] + Uridine-5'-Monophosphate [Golgi] | several | - | - | -
UDPXYLtg: UDP-Xyl Golgi Transport via CMP Antiport | Uridine-5'-Monophosphate [Golgi] + Uridine-5'-Diphosphate-Alpha-D-Xylose [cytoplasm] <-> Uridine-5'-Monophosphate [cytoplasm] + Uridine-5'-Diphosphate-Alpha-D-Xylose [Golgi] | several | - | SLC35B4 | 15911612, 1730575, 3093474
UGALNACtg: UDP-Galnac Golgi Transport via CMP Antiport | Uridine-5'-Monophosphate [Golgi] + Uridine-5'-Diphosphate-N-Acetyl-D-Galactosamine [cytoplasm] <-> Uridine-5'-Diphosphate-N-Acetyl-D-Galactosamine [Golgi] + Uridine-5'-Monophosphate [cytoplasm] | several | - | SLC35A2 | 11784306, 8889805, 9010752, 9399569, 9562625
UGLCNACtg: UDP-GlcNac Golgi Transport via CMP Antiport | Uridine-5'-Diphosphate-N-Acetyl-Alpha-D-Glucosamine [cytoplasm] + Uridine-5'-Monophosphate [Golgi] <-> Uridine-5'-Diphosphate-N-Acetyl-Alpha-D-Glucosamine [Golgi] + Uridine-5'-Monophosphate [cytoplasm] | several | - | SLC35D2 | 15082721, 15607426